C5-Branched dibasic acid metabolism - Agrobacterium sp. 13-2099-1-2
KEGG pathway agrz00660
Organism: Agrobacterium sp. 13-2099-1-2 (Prokaryotes > Bacteria > Alphaproteobacteria > Agrobacterium)
Derived from the reference map by orthology, which does not show that the pathway is active here.
Class: Metabolism > Carbohydrate metabolism

[Isoleucine biosynthesis, pyruvate => 2-oxobutanoate (module M00535, partly present)]
(1) Pyruvate => (R)-2-Methylmalate. Reaction R07399. No gene is listed for this step.
(2) (R)-2-Methylmalate <=> 2-Methylmaleate. (R)-2-Methylmalate <=> 2-Methylmaleate + H2O (R03896, EC 4.2.1.35). Catalysed by 3-isopropylmalate/(R)-2-methylmalate dehydratase large subunit: leuC (A6U84_11385); 3-isopropylmalate/(R)-2-methylmalate dehydratase small subunit: leuD (A6U84_11770).
(3) 2-Methylmaleate <=> D-erythro-3-Methylmalate. 2-Methylmaleate + H2O <=> D-erythro-3-Methylmalate (R03898, EC 4.2.1.35). Catalysed by 3-isopropylmalate/(R)-2-methylmalate dehydratase large subunit: leuC; 3-isopropylmalate/(R)-2-methylmalate dehydratase small subunit: leuD.
(4) D-erythro-3-Methylmalate <=> 2-Oxobutanoate. 2-Oxobutanoate + CO2 + NADH + H+ <=> D-erythro-3-Methylmalate + NAD+ (R00994, EC 1.1.1.85). Catalysed by 3-isopropylmalate dehydrogenase: leuB (A6U84_11775).

[Further reactions]
Pyruvate => Parapyruvate. Parapyruvate <=> 2 Pyruvate (R00008, EC 4.1.3.17). Catalysed by 4-hydroxy-4-methyl-2-oxoglutarate aldolase: A6U84_18370.
Pyruvate => (S)-2-Acetolactate. (S)-2-Acetolactate + CO2 <=> 2 Pyruvate (R00226, EC 2.2.1.6). Catalysed by acetolactate synthase I/II/III large subunit: A6U84_07995, A6U84_08450; acetolactate synthase I/III small subunit: ilvN (A6U84_07990).
Itaconate <=> Itaconyl-CoA. ATP + Itaconate + CoA <=> ADP + Orthophosphate + Itaconyl-CoA (R02404, EC 6.2.1.5). Catalysed by succinyl-CoA synthetase alpha subunit: sucD (A6U84_11015); succinyl-CoA synthetase beta subunit: sucC (A6U84_11020).
